Pathway: Nucleotide metabolism - Klebsiella pneumoniae subsp. pneumoniae MGH 78578 (serotype K52)
KEGG pathway kpn01232
Organism: Klebsiella pneumoniae subsp. pneumoniae MGH 78578 (serotype K52) (Prokaryotes > Bacteria > Enterobacteria > Klebsiella)
Derived from the reference map by orthology, which does not show that the pathway is active here.
Class: Pathway map

Deoxyribonucleotide biosynthesis, ADP/GDP/CDP/UDP => dATP/dGTP/dCTP/dUTP (module M00053, complete in this genome):
Step 1: ADP => dADP. dADP + Thioredoxin disulfide + H2O <=> Thioredoxin + ADP (R02017, EC 1.17.4.1). Catalysed by ribonucleoside-diphosphate reductase alpha chain: nrdA (KPN_02642), nrdE (KPN_03006); ribonucleoside-diphosphate reductase beta chain: nrdB (KPN_02643), nrdF (KPN_03007).
Step 2: dADP <=> dATP. ATP + dADP <=> ADP + dATP (R01137, EC 2.7.4.6). Catalysed by nucleoside-diphosphate kinase: ndk (KPN_02848).
Step 3: New starting compound: GDP => dGDP. dGDP + Thioredoxin disulfide + H2O <=> GDP + Thioredoxin (R02019, EC 1.17.4.1). Catalysed by ribonucleoside-diphosphate reductase alpha chain: nrdA, nrdE; ribonucleoside-diphosphate reductase beta chain: nrdB, nrdF.
Step 4: dGDP <=> dGTP. ATP + dGDP <=> ADP + dGTP (R01857, EC 2.7.4.6). Catalysed by nucleoside-diphosphate kinase: ndk.
Step 5: New starting compound: CDP => dCDP. dCDP + Thioredoxin disulfide + H2O <=> Thioredoxin + CDP (R02024, EC 1.17.4.1). Catalysed by ribonucleoside-diphosphate reductase alpha chain: nrdA, nrdE; ribonucleoside-diphosphate reductase beta chain: nrdB, nrdF.
Step 6: dCDP <=> dCTP. ATP + dCDP <=> ADP + dCTP (R02326, EC 2.7.4.6). Catalysed by nucleoside-diphosphate kinase: ndk.
Step 7: New starting compound: UDP <=> dUDP. dUDP + Thioredoxin disulfide + H2O <=> Thioredoxin + UDP (R02018, EC 1.17.4.1). Catalysed by ribonucleoside-diphosphate reductase alpha chain: nrdA, nrdE; ribonucleoside-diphosphate reductase beta chain: nrdB, nrdF.
Step 8: dUDP <=> dUTP. ATP + dUDP <=> ADP + dUTP (R02331, EC 2.7.4.6). Catalysed by nucleoside-diphosphate kinase: ndk.

Pyrimidine deoxyribonucleotide biosynthesis, UDP => dTTP (module M00938, complete in this genome):
Step 1: UDP <=> dUDP. Reaction R02018 (nrdA, nrdE, nrdB, nrdF), as in step 7 of module M00053.
Step 2: dUDP <=> dUTP. Reaction R02331 (ndk), as in step 8 of module M00053.
Step 3: dUTP => dUMP. dUTP + H2O <=> dUMP + Diphosphate (R02100, EC 3.6.1.23). Catalysed by dUTP diphosphatase: dut (KPN_03980).
Step 4: dUMP => dTMP. dUMP + 5,10-Methylenetetrahydrofolate <=> Dihydrofolate + dTMP (R02101, EC 2.1.1.45). Catalysed by thymidylate synthase: thyA (KPN_03236).
Step 5: dTMP => dTDP. ATP + dTMP <=> ADP + dTDP (R02094, EC 2.7.4.9). Catalysed by dTMP kinase: tmk (KPN_01096).
Step 6: dTDP <=> dTTP. ATP + dTDP <=> ADP + dTTP (R02093, EC 2.7.4.6). Catalysed by nucleoside-diphosphate kinase: ndk.

Guanine ribonucleotide biosynthesis, IMP => GDP,GTP (module M00050, complete in this genome):
Step 1: IMP => Xanthosine 5'-phosphate. IMP + NAD+ + H2O <=> Xanthosine 5'-phosphate + NADH + H+ (R01130, EC 1.1.1.205). Catalysed by IMP dehydrogenase: guaB (KPN_02834).
Step 2: Xanthosine 5'-phosphate => GMP. ATP + Xanthosine 5'-phosphate + Ammonia <=> AMP + Diphosphate + GMP (R01230, EC 6.3.5.2). Catalysed by GMP synthase (glutamine-hydrolysing): KPN_01781, KPN_01814, guaA (KPN_02833). Alternatively: ATP + Xanthosine 5'-phosphate + L-Glutamine + H2O <=> AMP + Diphosphate + GMP + L-Glutamate (R01231, EC 6.3.5.2). Catalysed by GMP synthase (glutamine-hydrolysing): KPN_01781, KPN_01814, guaA.
Step 3: GMP <=> GDP. ATP + GMP <=> ADP + GDP (R00332, EC 2.7.4.8). Catalysed by guanylate kinase: gmk (KPN_03996).
Step 4: GDP <=> GTP. ATP + GDP <=> ADP + GTP (R00330, EC 2.7.4.6). Catalysed by nucleoside-diphosphate kinase: ndk.

Pyrimidine ribonucleotide biosynthesis, UMP => UDP/UTP,CDP/CTP (module M00052, complete in this genome):
Step 1: UMP <=> UDP. ATP + UMP <=> ADP + UDP (R00158, EC 2.7.4.22). Catalysed by uridylate kinase: pyrH (KPN_00184).
Step 2: UDP <=> UTP. ATP + UDP <=> ADP + UTP (R00156, EC 2.7.4.6). Catalysed by nucleoside-diphosphate kinase: ndk.
Step 3: UTP => CTP. ATP + UTP + Ammonia <=> ADP + Orthophosphate + CTP (R00571, EC 6.3.4.2). Catalysed by CTP synthase: pyrG (KPN_03124). Alternatively: ATP + UTP + L-Glutamine + H2O <=> ADP + Orthophosphate + CTP + L-Glutamate (R00573, EC 6.3.4.2). Catalysed by CTP synthase: pyrG.
Step 4: CTP <=> CDP. ATP + CDP <=> ADP + CTP (R00570, EC 2.7.4.6). Catalysed by nucleoside-diphosphate kinase: ndk.

Adenine ribonucleotide biosynthesis, IMP => ADP,ATP (module M00049, complete in this genome):
Step 1: IMP => N6-(1,2-Dicarboxyethyl)-AMP. GTP + IMP + L-Aspartate <=> GDP + Orthophosphate + N6-(1,2-Dicarboxyethyl)-AMP (R01135, EC 6.3.4.4). Catalysed by adenylosuccinate synthase: purA (KPN_04576).
Step 2: N6-(1,2-Dicarboxyethyl)-AMP => AMP. N6-(1,2-Dicarboxyethyl)-AMP <=> Fumarate + AMP (R01083, EC 4.3.2.2). Catalysed by adenylosuccinate lyase: purB (KPN_01139).
Step 3: AMP <=> ADP. ATP + AMP <=> 2 ADP (R00127, EC 2.7.4.3). Catalysed by adenylate kinase: adk (KPN_00456).
Step 4: ADP <=> ATP. ATP + NDP <=> ADP + Nucleoside triphosphate (R00331, EC 2.7.4.6). Catalysed by nucleoside-diphosphate kinase: ndk.

Adenine ribonucleotide degradation, AMP => Urate (module M00958, partly present):
Step 1: AMP => IMP. Reaction R00181. No gene is listed for this step.
Step 2: IMP => Inosine. IMP + H2O <=> Inosine + Orthophosphate (R01126, EC 3.1.3.5, 3.1.3.-). Catalysed by 5'-nucleotidase: nagD (KPN_00696); 5'/3'-nucleotidase: surE (KPN_03106); 5'-nucleotidase / UDP-sugar diphosphatase: ushA (KPN_00461); GMP/IMP 5'-nucleotidase: yrfG (KPN_03770).
Step 3: From the substrate of step 1: AMP => Adenosine. AMP + H2O <=> Adenosine + Orthophosphate (R00183, EC 3.1.3.5). Catalysed by 5'-nucleotidase: nagD; 5'/3'-nucleotidase: surE; 5'-nucleotidase / UDP-sugar diphosphatase: ushA.
Step 4: Adenosine => Inosine. Adenosine + H2O <=> Inosine + Ammonia (R01560, EC 3.5.4.4). Catalysed by adenosine deaminase: add (KPN_01958); purine-nucleoside/S-methyl-5'-thioadenosine phosphorylase / adenosine deaminase: KPN_02115, r'rH (KPN_02916).
Step 5: Inosine <=> Hypoxanthine. Inosine + Orthophosphate <=> Hypoxanthine + alpha-D-Ribose 1-phosphate (R01863, EC 2.4.2.1). Catalysed by purine-nucleoside phosphorylase: deoD (KPN_04840); purine-nucleoside/S-methyl-5'-thioadenosine phosphorylase / adenosine deaminase: KPN_02115, r'rH; purine/pyrimidine-nucleoside phosphorylase: yaiE (KPN_00335).
Step 6: Hypoxanthine => Xanthine. Reaction R01768 or R01769. No gene is listed for this step.
Step 7: Xanthine => Urate. Reaction R02103 or R02107. No gene is listed for this step.

Guanine ribonucleotide degradation, GMP => Urate (module M00959, partly present):
Step 1: GMP => Guanosine. GMP + H2O <=> Guanosine + Orthophosphate (R01227, EC 3.1.3.5, 3.1.3.-). Catalysed by 5'-nucleotidase: nagD; 5'/3'-nucleotidase: surE; 5'-nucleotidase / UDP-sugar diphosphatase: ushA; GMP/IMP 5'-nucleotidase: yrfG.
Step 2: Guanosine <=> Guanine. Guanosine + Orthophosphate <=> Guanine + alpha-D-Ribose 1-phosphate (R02147, EC 2.4.2.1). Catalysed by purine-nucleoside phosphorylase: deoD; purine-nucleoside/S-methyl-5'-thioadenosine phosphorylase / adenosine deaminase: KPN_02115, r'rH; purine/pyrimidine-nucleoside phosphorylase: yaiE.
Step 3: Guanine => Xanthine. Guanine + H2O <=> Xanthine + Ammonia (R01676, EC 3.5.4.3). Catalysed by guanine deaminase: KPN_01791, KPN_02733.
Step 4: Xanthine => Urate. Reaction R02103 or R02107. No gene is listed for this step.

Further reactions:
- AMP => Adenine. AMP + H2O <=> Adenine + D-Ribose 5-phosphate (R00182, EC 3.2.2.4). Catalysed by AMP nucleosidase: amn (KPN_02445); pyrimidine/purine-5'-nucleotide nucleosidase: ygdH (KPN_03138).
- Adenine <=> AMP. AMP + Diphosphate <=> Adenine + 5-Phospho-alpha-D-ribose 1-diphosphate (R00190, EC 2.4.2.7). Catalysed by adenine phosphoribosyltransferase: apt (KPN_00451).
- Adenine => Hypoxanthine. Adenine + H2O <=> Hypoxanthine + Ammonia (R01244, EC 3.5.4.2). Catalysed by adenine deaminase: ade (KPN_02554).
- Hypoxanthine => IMP. IMP + Diphosphate <=> Hypoxanthine + 5-Phospho-alpha-D-ribose 1-diphosphate (R01132, EC 2.4.2.8). Catalysed by hypoxanthine phosphoribosyltransferase: hpt (KPN_00133).
- GMP => IMP. IMP + Ammonia + NADP+ <=> GMP + NADPH + H+ (R01134, EC 1.7.1.7). Catalysed by GMP reductase: guaC (KPN_00107).
- dGTP => Deoxyguanosine. dGTP + H2O <=> Deoxyguanosine + Triphosphate (R01856, EC 3.1.5.1). Catalysed by dGTPase: dgt (KPN_00175).
- dGMP => Deoxyguanosine. dGMP + H2O <=> Deoxyguanosine + Orthophosphate (R01968, EC 3.1.3.5, 3.1.3.89). Catalysed by 5'-nucleotidase: nagD; 5'/3'-nucleotidase: surE; 5'-deoxynucleotidase: yfbR (KPN_02681); 5'-nucleotidase / UDP-sugar diphosphatase: ushA.
- Deoxyguanosine <=> Guanine. Deoxyguanosine + Orthophosphate <=> Guanine + 2-Deoxy-D-ribose 1-phosphate (R01969, EC 2.4.2.1). Catalysed by purine-nucleoside phosphorylase: deoD.
- Guanine => GMP. GMP + Diphosphate <=> Guanine + 5-Phospho-alpha-D-ribose 1-diphosphate (R01229, EC 2.4.2.22, 2.4.2.8). Catalysed by hypoxanthine phosphoribosyltransferase: hpt; xanthine phosphoribosyltransferase: gpt (KPN_00250).
- dGMP <=> dGDP. ATP + dGMP <=> ADP + dGDP (R02090, EC 2.7.4.8). Catalysed by guanylate kinase: gmk.
- CMP => Cytosine. CMP + H2O <=> Cytosine + D-Ribose 5-phosphate (R00510, EC 3.2.2.10). Catalysed by pyrimidine/purine-5'-nucleotide nucleosidase: ygdH.
- Cytosine => Uracil. Cytosine + H2O <=> Uracil + Ammonia (R00974, EC 3.5.4.1). Catalysed by cytosine/creatinine deaminase: KPN_00632, KPN_02036, codA (KPN_03751).
- Uracil => UMP. UMP + Diphosphate <=> Uracil + 5-Phospho-alpha-D-ribose 1-diphosphate (R00966, EC 2.4.2.9). Catalysed by uracil phosphoribosyltransferase: upp (KPN_02821).
- UMP => Uridine. UMP + H2O <=> Uridine + Orthophosphate (R00963, EC 3.1.3.5, 3.1.3.-). Catalysed by 5'-nucleotidase: nagD; 5'/3'-nucleotidase: surE; pyrimidine 5'-nucleotidase: yjjG (KPN_04830); 5'-nucleotidase / UDP-sugar diphosphatase: ushA.
- Uridine => UMP. ATP + Uridine <=> ADP + UMP (R00964, EC 2.7.1.48). Catalysed by uridine kinase: udk (KPN_02519).
- UMP => Uracil. UMP + H2O <=> Uracil + D-Ribose 5-phosphate (R12955, EC 3.2.2.10). Catalysed by pyrimidine/purine-5'-nucleotide nucleosidase: ygdH.
- Uridine => UMP. GTP + Uridine <=> GDP + UMP (R00968, EC 2.7.1.48). Catalysed by uridine kinase: udk.
- Uridine => Uracil. Uridine + H2O <=> Uracil + D-Ribose (R01080, EC 3.2.2.3, 3.2.2.8). Catalysed by pyrimidine-specific ribonucleoside hydrolase: KPN_01912; non-specific riboncleoside hydrolase: rihC (KPN_00025).
- Uridine <=> Uracil. Uridine + Orthophosphate <=> Uracil + alpha-D-Ribose 1-phosphate (R01876, EC 2.4.2.2, 2.4.2.3). Catalysed by uridine phosphorylase: udp (KPN_04327); purine/pyrimidine-nucleoside phosphorylase: yaiE.
- CMP => Cytidine. CMP + H2O <=> Cytidine + Orthophosphate (R00511, EC 3.1.3.5, 3.1.3.-). Catalysed by 5'-nucleotidase: nagD; 5'/3'-nucleotidase: surE; pyrimidine 5'-nucleotidase: yjjG; 5'-nucleotidase / UDP-sugar diphosphatase: ushA.
- Cytidine => CMP. ATP + Cytidine <=> ADP + CMP (R00513, EC 2.7.1.48). Catalysed by uridine kinase: udk.
- CMP <=> CDP. ATP + CMP <=> ADP + CDP (R00512, EC 2.7.4.25). Catalysed by CMP/dCMP kinase: cmk (KPN_00937).
- Cytidine => CMP. GTP + Cytidine <=> GDP + CMP (R00517, EC 2.7.1.48). Catalysed by uridine kinase: udk.
- Cytidine => Uridine. Cytidine + H2O <=> Uridine + Ammonia (R01878, EC 3.5.4.5). Catalysed by cytidine deaminase: cdd (KPN_02584).
- Cytidine => Cytosine. Cytidine + H2O <=> Cytosine + D-Ribose (R02137, EC 3.2.2.8). Catalysed by pyrimidine-specific ribonucleoside hydrolase: KPN_01912; non-specific riboncleoside hydrolase: rihC.
- Cytidine <=> Cytosine. Cytidine + Orthophosphate <=> Cytosine + alpha-D-Ribose 1-phosphate (R02296, EC 2.4.2.2). Catalysed by purine/pyrimidine-nucleoside phosphorylase: yaiE.
- dCTP => dCMP. dCTP + H2O <=> dCMP + Diphosphate (R01668, EC 3.6.1.65). Catalysed by (d)CTP diphosphatase: nudG (KPN_01211).
- dUMP => dUDP. ATP + dUMP <=> ADP + dUDP (R02098, EC 2.7.4.9). Catalysed by dTMP kinase: tmk.
- dUMP => Deoxyuridine. dUMP + H2O <=> Deoxyuridine + Orthophosphate (R02102, EC 3.1.3.5, 3.1.3.89, 3.1.3.-). Catalysed by 5'-nucleotidase: nagD; 5'/3'-nucleotidase: surE; 5'-deoxynucleotidase: yfbR; pyrimidine 5'-nucleotidase: yjjG; 5'-nucleotidase / UDP-sugar diphosphatase: ushA.
- Deoxyuridine => dUMP. ATP + Deoxyuridine <=> ADP + dUMP (R02099, EC 2.7.1.21). Catalysed by thymidine kinase: tdk (KPN_02200).
- dCMP => Deoxycytidine. dCMP + H2O <=> Deoxycytidine + Orthophosphate (R01664, EC 3.1.3.5, 3.1.3.89, 3.1.3.-). Catalysed by 5'-nucleotidase: nagD; 5'/3'-nucleotidase: surE; 5'-deoxynucleotidase: yfbR; pyrimidine 5'-nucleotidase: yjjG; 5'-nucleotidase / UDP-sugar diphosphatase: ushA.
- dCMP <=> dCDP. ATP + dCMP <=> ADP + dCDP (R01665, EC 2.7.4.25). Catalysed by CMP/dCMP kinase: cmk.
- Deoxycytidine => Deoxyuridine. Deoxycytidine + H2O <=> Deoxyuridine + Ammonia (R02485, EC 3.5.4.5). Catalysed by cytidine deaminase: cdd.
- dCTP => dUTP. dCTP + H2O <=> dUTP + Ammonia (R02325, EC 3.5.4.13). Catalysed by dCTP deaminase: dcd (KPN_02518).
- dTMP => Thymidine. dTMP + H2O <=> Thymidine + Orthophosphate (R01569, EC 3.1.3.5, 3.1.3.89, 3.1.3.-). Catalysed by 5'-nucleotidase: nagD; 5'/3'-nucleotidase: surE; 5'-deoxynucleotidase: yfbR; pyrimidine 5'-nucleotidase: yjjG; 5'-nucleotidase / UDP-sugar diphosphatase: ushA.
- Thymidine => dTMP. ATP + Thymidine <=> ADP + dTMP (R01567, EC 2.7.1.21). Catalysed by thymidine kinase: tdk.
- dTMP => Thymine. dTMP + H2O <=> Thymine + 2-Deoxy-D-ribose 1-phosphate (R12956, EC 3.2.2.10). Catalysed by pyrimidine/purine-5'-nucleotide nucleosidase: ygdH.
- Thymidine <=> Thymine. Thymidine + Orthophosphate <=> Thymine + 2-Deoxy-D-ribose 1-phosphate (R01570, EC 2.4.2.2, 2.4.2.4). Catalysed by thymidine phosphorylase: deoA (KPN_04838); purine/pyrimidine-nucleoside phosphorylase: yaiE.
- dTTP => dTMP. dTTP + H2O <=> dTMP + Diphosphate (R11323, EC 3.6.1.9, 3.6.1.-). Catalysed by nucleoside triphosphate diphosphatase: mazG (KPN_03125); nucleoside triphosphate pyrophosphatase: maf (KPN_03656).
- Inosine <=> IMP. ATP + Inosine <=> ADP + IMP (R01131, EC 2.7.1.73). Catalysed by inosine kinase: gsk (KPN_00458).
- Adenosine <=> Adenine. Adenosine + Orthophosphate <=> Adenine + alpha-D-Ribose 1-phosphate (R01561, EC 2.4.2.1). Catalysed by purine-nucleoside phosphorylase: deoD; purine-nucleoside/S-methyl-5'-thioadenosine phosphorylase / adenosine deaminase: KPN_02115, r'rH; purine/pyrimidine-nucleoside phosphorylase: yaiE.
- Xanthine => Xanthosine 5'-phosphate. Xanthosine 5'-phosphate + Diphosphate <=> Xanthine + 5-Phospho-alpha-D-ribose 1-diphosphate (R02142, EC 2.4.2.22, 2.4.2.8). Catalysed by hypoxanthine phosphoribosyltransferase: hpt; xanthine phosphoribosyltransferase: gpt.
- Xanthosine 5'-phosphate => Xanthosine. Xanthosine 5'-phosphate + H2O <=> Xanthosine + Orthophosphate (R02719, EC 3.1.3.5). Catalysed by 5'-nucleotidase: nagD; 5'/3'-nucleotidase: surE; 5'-nucleotidase / UDP-sugar diphosphatase: ushA.
- Xanthosine <=> Xanthine. Xanthosine + Orthophosphate <=> Xanthine + alpha-D-Ribose 1-phosphate (R02297, EC 2.4.2.1). Catalysed by purine-nucleoside phosphorylase: deoD; purine/pyrimidine-nucleoside phosphorylase: yaiE.
- ATP => AMP. ATP + H2O <=> AMP + Diphosphate (R00087, EC 3.6.1.9). Catalysed by nucleoside triphosphate diphosphatase: mazG.
- ATP => dATP. ATP + Formate <=> dATP + CO2 + H2O (R11634, EC 1.1.98.6). Catalysed by ribonucleoside-triphosphate reductase (formate): nrdD (KPN_04646).
- GTP => GMP. GTP + H2O <=> GMP + Diphosphate (R00426, EC 3.6.1.9). Catalysed by nucleoside triphosphate diphosphatase: mazG.
- GTP => dGTP. GTP + Formate <=> dGTP + CO2 + H2O (R11633, EC 1.1.98.6). Catalysed by ribonucleoside-triphosphate reductase (formate): nrdD.
- UTP => UMP. UTP + H2O <=> UMP + Diphosphate (R00662, EC 3.6.1.9, 3.6.1.-). Catalysed by nucleoside triphosphate diphosphatase: mazG; nucleoside triphosphate pyrophosphatase: maf; UTP pyrophosphatase: ygjP (KPN_03514).
- UTP => dUTP. UTP + Formate <=> dUTP + CO2 + H2O (R11635, EC 1.1.98.6). Catalysed by ribonucleoside-triphosphate reductase (formate): nrdD.
- CTP => CMP. CTP + H2O <=> CMP + Diphosphate (R00515, EC 3.6.1.65, 3.6.1.9, 3.6.1.-). Catalysed by nucleoside triphosphate diphosphatase: mazG; nucleoside triphosphate pyrophosphatase: maf; (d)CTP diphosphatase: nudG.
- CTP => dCTP. CTP + Formate <=> dCTP + CO2 + H2O (R11636, EC 1.1.98.6). Catalysed by ribonucleoside-triphosphate reductase (formate): nrdD.
- Guanosine <=> GMP. ATP + Guanosine <=> ADP + GMP (R01228, EC 2.7.1.73). Catalysed by inosine kinase: gsk.
- XTP => Xanthosine 5'-phosphate. XTP + H2O <=> Xanthosine 5'-phosphate + Diphosphate (R02720, EC 3.6.1.66). Catalysed by XTP/dITP diphosphohydrolase: yggV (KPN_03388).
- dIDP <=> dITP. ATP + dIDP <=> ADP + dITP (R03530, EC 2.7.4.6). Catalysed by nucleoside-diphosphate kinase: ndk.
- dITP => 2'-Deoxyinosine 5'-phosphate. dITP + H2O <=> 2'-Deoxyinosine 5'-phosphate + Diphosphate (R03531, EC 3.6.1.66). Catalysed by XTP/dITP diphosphohydrolase: yggV.
- 2'-Deoxyinosine 5'-phosphate => Deoxyinosine. 2'-Deoxyinosine 5'-phosphate + H2O <=> Deoxyinosine + Orthophosphate (R12958, EC 3.1.3.5, 3.1.3.89). Catalysed by 5'-nucleotidase: nagD; 5'/3'-nucleotidase: surE; 5'-deoxynucleotidase: yfbR; 5'-nucleotidase / UDP-sugar diphosphatase: ushA.
- Deoxyinosine <=> Hypoxanthine. Deoxyinosine + Orthophosphate <=> Hypoxanthine + 2-Deoxy-D-ribose 1-phosphate (R02748, EC 2.4.2.1). Catalysed by purine-nucleoside phosphorylase: deoD.
- XTP => XDP. XTP + H2O <=> XDP + Orthophosphate (R12589, EC 3.6.1.73). Catalysed by inosine/xanthosine triphosphatase: yjjX (KPN_04849).
- ITP => IDP. ITP + H2O <=> IDP + Orthophosphate (R00719, EC 3.6.1.73). Catalysed by inosine/xanthosine triphosphatase: yjjX.
- IDP <=> ITP. ATP + IDP <=> ADP + ITP (R00722, EC 2.7.4.6). Catalysed by nucleoside-diphosphate kinase: ndk.
- dAMP <=> dADP. ATP + dAMP <=> ADP + dADP (R01547, EC 2.7.4.3). Catalysed by adenylate kinase: adk.
- dAMP => Deoxyadenosine. dAMP + H2O <=> Deoxyadenosine + Orthophosphate (R02088, EC 3.1.3.5, 3.1.3.89). Catalysed by 5'-nucleotidase: nagD; 5'/3'-nucleotidase: surE; 5'-deoxynucleotidase: yfbR; 5'-nucleotidase / UDP-sugar diphosphatase: ushA.
- Deoxyadenosine => Deoxyinosine. Deoxyadenosine + H2O <=> Deoxyinosine + Ammonia (R02556, EC 3.5.4.4). Catalysed by adenosine deaminase: add.
- Deoxyadenosine <=> Adenine. Deoxyadenosine + Orthophosphate <=> Adenine + 2-Deoxy-D-ribose 1-phosphate (R02557, EC 2.4.2.1). Catalysed by purine-nucleoside phosphorylase: deoD.

Modules complete in this genome:
- Adenine ribonucleotide biosynthesis, IMP => ADP,ATP (M00049)
- Guanine ribonucleotide biosynthesis, IMP => GDP,GTP (M00050)
- Pyrimidine ribonucleotide biosynthesis, UMP => UDP/UTP,CDP/CTP (M00052)
- Deoxyribonucleotide biosynthesis, ADP/GDP/CDP/UDP => dATP/dGTP/dCTP/dUTP (M00053)
- Pyrimidine deoxyribonucleotide biosynthesis, UDP => dTTP (M00938)
